# Ascorbate and aldarate metabolism - Paenibacillus sp. IHB B 3084
KEGG pathway paih00053
Organism: Paenibacillus sp. IHB B 3084 (Prokaryotes > Bacteria > Bacilli > Paenibacillus)
Projected from a reference pathway through KEGG orthologs, so not all of it need apply to this organism.
Class: Metabolism > Carbohydrate metabolism

Reactions:
UDP-glucose => UDP-glucuronate. UDP-glucose + H2O + 2 NAD+ <=> UDP-glucuronate + 2 NADH + 2 H+ (R00286, EC 1.1.1.22). Catalysed by UDPglucose 6-dehydrogenase: ASL14_05725, ASL14_05805.
Ascorbate => L-Ascorbate 6-phosphate. Protein N(pi)-phospho-L-histidine + Ascorbate <=> Protein histidine + L-Ascorbate 6-phosphate (R07671, EC 2.7.1.194). Catalysed by ascorbate PTS system EIIB component: ASL14_02805; ascorbate PTS system EIIC component: ASL14_19890.
L-Ribulose 5-phosphate <=> D-Xylulose 5-phosphate (R05850, EC 5.1.3.4). Catalysed by L-ribulose-5-phosphate 4-epimerase: araD (ASL14_02665).
D-Glucuronolactone <=> D-Glucarate. D-Glucuronolactone + NAD+ + 2 H2O <=> D-Glucarate + NADH + H+ (R02957, EC 1.2.1.3). Catalysed by aldehyde dehydrogenase (NAD+): ASL14_11500.
2,5-Dioxopentanoate <=> 2-Oxoglutarate. 2,5-Dioxopentanoate + NADP+ + H2O <=> 2-Oxoglutarate + NADPH + H+ (R00264, EC 1.2.1.3). Catalysed by aldehyde dehydrogenase (NAD+): ASL14_11500.
